# Monobactam biosynthesis - Streptococcus pneumoniae OXC141 (serotype 3)
KEGG pathway snx00261
Organism: Streptococcus pneumoniae OXC141 (serotype 3) (Prokaryotes > Bacteria > Bacilli > Streptococcus)
The steps and any description are KEGG's general ones. This genome's genes are matched to them by orthology.
Class: Metabolism > Biosynthesis of other secondary metabolites

Reactions:
  L-Aspartate => 4-Phospho-L-aspartate. ATP + L-Aspartate <=> ADP + 4-Phospho-L-aspartate (R00480, EC 2.7.2.4). Catalysed by aspartate kinase: SPNOXC04010.
  Pyruvate + L-Aspartate 4-semialdehyde => (2S,4S)-4-Hydroxy-2,3,4,5-tetrahydrodipicolinate. L-Aspartate 4-semialdehyde + Pyruvate <=> (2S,4S)-4-Hydroxy-2,3,4,5-tetrahydrodipicolinate + H2O (R10147, EC 4.3.3.7). Catalysed by 4-hydroxy-tetrahydrodipicolinate synthase: dapA (SPNOXC09140).
  (2S,4S)-4-Hydroxy-2,3,4,5-tetrahydrodipicolinate => 2,3,4,5-Tetrahydrodipicolinate. 2,3,4,5-Tetrahydrodipicolinate + NAD+ + H2O <=> (2S,4S)-4-Hydroxy-2,3,4,5-tetrahydrodipicolinate + NADH + H+ (R04198, EC 1.17.1.8). Catalysed by 4-hydroxy-tetrahydrodipicolinate reductase: dapB (SPNOXC13660).
  (2S,4S)-4-Hydroxy-2,3,4,5-tetrahydrodipicolinate => 2,3,4,5-Tetrahydrodipicolinate. 2,3,4,5-Tetrahydrodipicolinate + NADP+ + H2O <=> (2S,4S)-4-Hydroxy-2,3,4,5-tetrahydrodipicolinate + NADPH + H+ (R04199, EC 1.17.1.8). Catalysed by 4-hydroxy-tetrahydrodipicolinate reductase: dapB.

Other genes on the map:
  asd (SPNOXC09130): aspartate-semialdehyde dehydrogenase [K00133; EC 1.2.1.11]
